DNA replication - Trypanosoma brucei gambiense
KEGG pathway tbg03030
Organism: Trypanosoma brucei gambiense (Eukaryotes > Protists > Euglenozoa > Kinetoplasts)
The steps and any description are KEGG's general ones. This genome's genes are matched to them by orthology.
Class: Genetic Information Processing > Replication and repair

A complex network of interacting proteins and enzymes is required for DNA replication. Generally, DNA replication follows a multistep enzymatic pathway. At the DNA replication fork, a DNA helicase (DnaB or MCM complex) precedes the DNA synthetic machinery and unwinds the duplex parental DNA in cooperation with the SSB or RPA. On the leading strand, replication occurs continuously in a 5 to 3 direction, whereas on the lagging strand, DNA replication occurs discontinuously by synthesis and joining of short Okazaki fragments. In prokaryotes, the leading strand replication apparatus consists of a DNA polymerase (pol III core), a sliding clamp (beta), and a clamp loader (gamma delta complex). The DNA primase (DnaG) is needed to form RNA primers. Normally, during replication of the lagging-strand DNA template, an RNA primer is removed either by an RNase H or by the 5 to 3 exonuclease activity of DNA pol I, and the DNA ligase joins the Okazaki fragments. In eukaryotes, three DNA polymerases (alpha, delta, and epsilon) have been identified. DNA primase forms a permanent complex with DNA polymerase alpha. PCNA and RFC function as a clamp and a clamp loader. FEN 1 and RNase H1 remove the RNA from the Okazaki fragments and DNA ligase I joins the DNA.

Genes:
- TbgDal_VII5660: ribonuclease H1 [K03469; EC 3.1.26.4]
- TbgDal_X5750: ribonuclease HII, putative [K03470; EC 3.1.26.4]
- TbgDal_XI10200: replication factor A, 51kDa subunit, putative [K07466]
- TbgDal_IX2740: proliferative cell nuclear antigen (PCNA),putative [K04802]
- TbgDal_III460: flap endonuclease-1 (FEN-1), putative [K04799; EC 3.1.-.-]
- TbgDal_VI4610: DNA ligase I, putative [K10747; EC 6.5.1.1, 6.5.1.6, 6.5.1.7]
- TbgDal_VIII4690: DNA polymerase I, putative [K02320; EC 2.7.7.7]
- TbgDal_XI16700: hypothetical protein, conserved [K02321]
- TbgDal_VII2570: DNA primase small subunit, putative [K02684; EC 2.7.7.102]
- TbgDal_X3940: DNA primase large subunit, putative [K02685]
- TbgDal_II350: DNA polymerase delta catalytic subunit, putative [K02327; EC 2.7.7.7]
- TbgDal_III860: DNA polymerase delta subunit 2, putative [K02328]
- TbgDal_IX6060: DNA polymerase epsilon catalytic subunit,putative [K02324; EC 2.7.7.7]
- TbgDal_IX9290: DNA polymerase epsilon subunit b, putative [K02325; EC 2.7.7.7]
- TbgDal_XI8960: minichromosome maintenance (MCM) complex subunit,putative [K02540; EC 5.6.2.3]
- TbgDal_II2170: minichromosome maintenance (MCM) complex subunit (fragment), putative [K02541; EC 5.6.2.3]
- TbgDal_XI13690: minichromosome maintenance (MCM) complex subunit,putative [K02212; EC 5.6.2.3]
- TbgDal_XI6280: DNA replication licensing factor, putative [K02209; EC 5.6.2.3]
- TbgDal_XI13060: minichromosome maintenance (MCM) complex subunit,putative [K02542; EC 5.6.2.3]
- TbgDal_XI18100: minichromosome maintenance (MCM) complex subunit,putative [K02210; EC 5.6.2.3]
- TbgDal_V2360: replication Factor A 28 kDa subunit, putative [K10739]
- TbgDal_XI6370: replication factor C large subunit, putative [K10754]
- TbgDal_VI3670: replication factor C, subunit 2, putative [K10755]
- TbgDal_XI10720: replication factor C, subunit 4, putative [K10755]
- TbgDal_IX7480: replication factor C, subunit 3, putative [K10756]
- TbgDal_X9780: ATPase, putative [K10756]
- TbgDal_X6130: ribonuclease H, putative [K10743; EC 3.1.26.4]
